AGORA2 Staphylococcus aureus M0633: Pentose and glucuronate interconversions
Organism: Staphylococcus aureus M0633
3 reactions and 3 genes.

reaction | equation | compartment | EC | gene rule | PMID
L-arabinitol:NADP oxidoreductase | L-arabinitol + Nicotinamide adenine dinucleotide phosphate <-> L-arabinose + proton + Nicotinamide adenine dinucleotide phosphate - reduced | cytosol | 1.1.1.21 | UIQ_RS06675 or UIQ_RS12770 | -
L-ribulose-5-phosphate 3-epimerase | L-Ribulose 5-phosphate <-> L-Xylulose 5-phosphate | cytosol | 5.1.3.22, 5.-.-.- | 1158539.3.1159_38.peg | -
UDPglucoseNAD+ oxidoreductase | Water + 2 Nicotinamide adenine dinucleotide + UDPglucose <-> 3 proton + 2 Nicotinamide adenine dinucleotide - reduced + UDP-D-glucuronate | cytosol | 1.1.1.22 | - | -